AGORA2 Salmonella enterica subsp enterica serovar Agona str 12 A 06: Thiamine metabolism
Organism: Salmonella enterica subsp enterica serovar Agona str 12 A 06
15 reactions and 23 genes.

1. 4-amino-5-hydroxymethyl-2-methylpyrimidine synthetase
   5-amino-1-(5-phospho-D-ribosyl)imidazole + Water -> 4-Amino-5-hydroxymethyl-2-methylpyrimidine + glycolaldehyde + 0.5 O2 + hydrogenphosphate  (cytosol)
   Genes: SA12_RS22880

2. hydroxymethylpyrimidine kinase (ATP), EC 2.7.1.49
   4-Amino-5-hydroxymethyl-2-methylpyrimidine + ATP -> 4-Amino-2-methyl-5-phosphomethylpyrimidine + ADP + proton  (cytosol)
   Genes: SA12_RS18200

3. phosphomethylpyrimidine kinase, EC 2.7.4.7
   4-Amino-2-methyl-5-phosphomethylpyrimidine + ATP -> 2-Methyl-4-amino-5-hydroxymethylpyrimidine diphosphate + ADP  (cytosol)
   Genes: 1265612.3.3749_18.peg

4. thiamine-phosphate diphosphorylase, EC 2.5.1.3
   2-Methyl-4-amino-5-hydroxymethylpyrimidine diphosphate + 4-Methyl-5-(2-phosphoethyl)-thiazole + proton -> Diphosphate + Thiamin monophosphate  (cytosol)
   Genes: SA12_RS22875

5. Thiamin Phosphatase, EC 3.1.3.1, 3.1.3.100, 3.1.3.2
   Water + Thiamin monophosphate -> hydrogenphosphate + Thiamin  (cytosol)
   Genes: WP_000830109.1

6. thiamine kinase, EC 2.7.1.89
   ATP + Thiamin -> ADP + proton + Thiamin monophosphate  (cytosol)
   Genes: (SA12_RS16775 or WP_001257320.1) or WP_001030540.1

7. thiamine-phosphate kinase, EC 2.7.4.16
   ATP + Thiamin monophosphate -> ADP + Thiamine diphosphate  (cytosol)
   Genes: WP_000752134.1 or SA12_RS02010

8. Thiamine-phosphate diphosphorylase
   2-Methyl-4-amino-5-hydroxymethylpyrimidine diphosphate + 4-Methyl-5-[2-(phosphonooxy)ethyl]-1,3-thiazole-2-carboxylate + 2 proton <-> Carbon dioxide + Diphosphate + Thiamin monophosphate  (cytosol)
   Genes: 1265612.3.4685_5.peg

9. thiaminase, EC 3.5.99.2
   Water + Thiamin -> 4-Amino-5-hydroxymethyl-2-methylpyrimidine + 4-Methyl-5-(2-hydroxyethyl)-thiazole + proton  (cytosol)
   Genes: WP_001237059.1 or SA12_RS01230

10. hydroxyethylthiazole kinase, EC 2.7.1.50
   4-Methyl-5-(2-hydroxyethyl)-thiazole + ATP -> 4-Methyl-5-(2-phosphoethyl)-thiazole + ADP + proton  (cytosol)
   Genes: WP_001182167.1 or SA12_RS18205

11. 4-amino-2-methyl-5-phosphomethylpyrimidine synthetase
   5-amino-1-(5-phospho-D-ribosyl)imidazole + Water + Nicotinamide adenine dinucleotide -> 4-Amino-2-methyl-5-phosphomethylpyrimidine + 2 Formate + 3 proton + Nicotinamide adenine dinucleotide - reduced  (cytosol)

12. 4-amino-2-methyl-5-phosphomethylpyrimidine synthetase
   5-amino-1-(5-phospho-D-ribosyl)imidazole + S-Adenosyl-L-methionine -> 4-Amino-2-methyl-5-phosphomethylpyrimidine + carbon monoxide + 5-Deoxyadenosine + Formate + 2 proton + L-methionine  (cytosol)
   Genes: 1265612.3.4686_16.peg

13. tRNA uracil 4-sulfurtransferase
   Adenylyl-[ThiS protein] + S-sulfanylcysteine-[IscS protein] + Nicotinamide adenine dinucleotide phosphate - reduced <-> AMP + HS-[IscS protein] + Nicotinamide adenine dinucleotide phosphate + Thiocarboxy-[ThiS protein]  (cytosol)
   Genes: 1265612.3.402_21.peg

14. Thiazole synthase
   1-deoxy-D-xylulose 5-phosphate + Iminoglycine + Thiocarboxy-[ThiS protein] <-> 2-[(2R,5Z)-2-Carboxy-4-methylthiazol-5(2H)-ylidene]ethyl phosphate + 2 Water + proton + [ThiS protein]  (cytosol)
   Genes: 1265612.3.4682.peg

15. thiazole phosphate synthesis
   ATP + L-cysteine + 1-deoxy-D-xylulose 5-phosphate + L-tyrosine -> 4-Hydroxy-benzyl alcohol + 4-Methyl-5-(2-phosphoethyl)-thiazole + L-alanine + AMP + Carbon dioxide + Water + proton + Diphosphate  (cytosol)
   Genes: SA12_RS22860 and (SA12_RS22865 or WP_001166842.1) and SA12_RS22870 and WP_000143862.1 and unknown genes